One subsystem of 328813.0 (lanl/friendlyNets), a genome-scale metabolic model of Alistipes onderdonkii: 5 reactions and 5 genes.
The model file names no subsystems; reactions are grouped by the subsystem or pathway that their identifiers have in BiGG, VMH, KEGG or MetaCyc, so a group may be only a fragment of its pathway.

1. pyridoxine 5'-phosphate synthase, EC 2.6.99.2
   1-deoxy-D-xylulose5-phosphate + 3-Amino-2-oxopropyl phosphate -> Phosphate + Pyridoxine phosphate + 2 H2O + H+  (cytosol)
   Genes: WP_055204895.1

2. NAD-dependent threonine 4-phosphate dehydrogenase, EC 1.1.1.262
   4-(Phosphonooxy)-threonine + NAD <-> 2-Amino-3-oxo-4-phosphonooxybutyrate + NADH + H+  (cytosol)
   Genes: WP_022333811.1

3. 4-phospho-D-erythronate:NAD+ 2-oxidoreductase, EC 1.1.1.290
   4-Phosphoerythronate + NAD <-> 2-Oxo-3-hydroxy-4-phosphobutanoate + NADH + H+  (cytosol)
   Genes: WP_055203945.1

4. O-Phospho-4-hydroxy-L-threonine:2-oxoglutarate aminotransferase, EC 2.6.1.52
   2-Oxoglutarate + 4-(Phosphonooxy)-threonine <-> L-Glutamate + 2-Oxo-3-hydroxy-4-phosphobutanoate  (cytosol)
   Genes: WP_141405661.1

5. O-Phospho-4-hydroxy-L-threonine phospho-lyase (adding water), EC 4.2.3.1
   H2O + 4-(Phosphonooxy)-threonine -> 4-Hydroxy-L-threonine + Phosphate  (cytosol)
   Genes: WP_141404926.1

Subsystem: Vitamin B6 metabolism